1408283.5 (emmamglass/PATHGENN): Ubiquinone and other terpenoid-quinone biosynthesis
Organism: Clostridium botulinum CDC_1436
15 reactions and 29 genes.
The model file names no subsystems; reactions are grouped by the subsystem or pathway that their identifiers have in BiGG, VMH, KEGG or MetaCyc, so a group may be only a fragment of its pathway.
Gene identifiers with a prefix, such as cbi:CLJ_B1982, appear to be sequence matches in KEGG and can belong to other species.

1. Tyrosine Transaminase (rxn37937_c), EC 2.6.1.1, 2.6.1.5, 2.6.1.57
   L-Tyrosine + 2-Oxoglutarate ⇌ p-hydroxyphenylpyruvate + L-Glutamate  (cytosol)
   Genes: cbi:CLJ_B1982 or cbi:CLJ_B1059 or pho:PH0771 or pbs:Plabr_3956 or cbi:CLJ_B2623 or cbi:CLJ_B1678 or mdv:C5Q96_00430

2. R08774 (rxn15783_c), EC 2.1.1.201
   2-Polyprenyl-6-methoxy-1,4-benzoquinone + S-Adenosyl-L-methionine ⇌ 2-Polyprenyl-3-methyl-6-methoxy-1,4-benzoquinone + S-Adenosyl-homocysteine + H+  (cytosol)
   Genes: mfi:DSM1535_1297 or mac:MA_4347 or laj:A0128_20985 or sng:SNE_A15350 or hali:BV210_09165 or cbi:CLJ_B0542

3. S-Adenosyl-L-Methione:Demethylmenaquinone Methyltransferase (rxn06831_c), EC 2.1.1.163
   2dmmq7 + S-Adenosyl-L-methionine ⇌ mql7 + S-Adenosyl-homocysteine + H+  (cytosol)
   Genes: mfi:DSM1535_1297 or mac:MA_4347 or laj:A0128_20985 or sng:SNE_A15350 or hali:BV210_09165 or cbi:CLJ_B0542

4. S-adenosyl-L-methione:demethylmenaquinol methyltransferase (rxn16584_c), EC 2.1.1.163
   Demethylmenaquinol + S-Adenosyl-L-methionine ⇌ Menaquinol + S-Adenosyl-homocysteine + H+  (cytosol)
   Genes: mfi:DSM1535_1297 or mac:MA_4347 or laj:A0128_20985 or sng:SNE_A15350 or hali:BV210_09165 or cbi:CLJ_B0542

5. R05614 (rxn32357_c), EC 2.1.1.64
   2-Octaprenyl-3-methyl-5-hydroxy-6-methoxy-1,4-benzoquinone + S-Adenosyl-L-methionine ⇌ Ubiquinone-8 + S-Adenosyl-homocysteine + 3 H+  (cytosol)
   Genes: abao:BEQ56_10890 or blau:DQQ01_10870 or sus:Acid_7436 or mmaz:MmTuc01_2268 or psab:PSAB_06520 or tme:Tmel_1581

6. S-Adenosyl-L-Methionine:3-(All-Trans-Octaprenyl)Benzene-1,2-Diol 2-O-Methyltransferase (rxn03395_c), EC 2.1.1.222
   2-Octaprenyl-6-hydroxyphenol + S-Adenosyl-L-methionine ⇌ 2-Octaprenyl-6-methoxyphenol + S-Adenosyl-homocysteine + H+  (cytosol)
   Genes: abao:BEQ56_10890 or blau:DQQ01_10870 or sus:Acid_7436 or mmaz:MmTuc01_2268 or psab:PSAB_06520 or tme:Tmel_1581

7. S-Adenosyl-L-Methionine:3-Polyprenylcatechol 1-O-Methyltransferase; (rxn33220_c), EC 2.1.1.-, 2.1.1.222
   3-Polyprenylcatechol + S-Adenosyl-L-methionine ⇌ 2-Polyprenyl-6-methoxyphenol + S-Adenosyl-homocysteine + H+  (cytosol)
   Genes: abao:BEQ56_10890 or blau:DQQ01_10870 or sus:Acid_7436 or mmaz:MmTuc01_2268 or psab:PSAB_06520 or tme:Tmel_1581

8. R08781 (rxn15785_c), EC 2.1.1.114, 2.1.1.64
   2-Polyprenyl-3-methyl-5-hydroxy-6-methoxy-1,4-benzoquinone + S-Adenosyl-L-methionine ⇌ Q + S-Adenosyl-homocysteine  (cytosol)
   Genes: abao:BEQ56_10890 or blau:DQQ01_10870 or sus:Acid_7436 or mmaz:MmTuc01_2268 or psab:PSAB_06520 or tme:Tmel_1581

9. Nadh:Menaquinone Oxidoreductase (rxn11156_c), EC 1.6.5.2
   NADH + H+ + mql7 ⇌ NAD + Menaquinol  (cytosol)
   Genes: dat:HRM2_16600 or mpd:MCP_2752 or mez:Mtc_0686 or tmo:TMO_c0545 or dwd:DSCW_49790 or cbi:CLJ_B0889 or bum:AXG89_36695 or ebt:EBL_c25160

10. rxn03397_c, EC 2.1.1.201
   2-Octaprenyl-6-methoxy-1,4-benzoquinone + S-Adenosyl-L-methionine → 2-Octaprenyl-3-methyl-6-methoxy-1,4-benzoquinone + S-Adenosyl-homocysteine + H+  (cytosol)
   Genes: mfi:DSM1535_1297 or mac:MA_4347 or laj:A0128_20985 or sng:SNE_A15350 or hali:BV210_09165 or cbi:CLJ_B0542

11. rxn04674 (rxn04674_c), EC 2.1.1.163
   Demethylphylloquinone + S-Adenosyl-L-methionine → Vitamin K1 + S-Adenosyl-homocysteine + H+  (cytosol)
   Genes: mfi:DSM1535_1297 or mac:MA_4347 or laj:A0128_20985 or sng:SNE_A15350 or hali:BV210_09165 or cbi:CLJ_B0542

12. 4-Hydroxybenzoyl-CoA hydrolase (rxn00965_c), EC 3.1.2.23
   4-Hydroxybenzoyl-CoA + H2O → 4-Hydroxybenzoate + CoA + H+  (cytosol)
   Genes: zal:AZF00_05625

13. chorismate pyruvate-lyase (4-hydroxybenzoate-forming) (rxn00966_c), EC 4.1.3.40
   Pyruvate + 4-Hydroxybenzoate → Chorismate  (cytosol)

14. RXN-2562 (rxn23800_c), EC 2.1.1.95
   delta-Tocopherol + S-Adenosyl-L-methionine → beta-Tocopherol + S-Adenosyl-homocysteine + H+  (cytosol)
   Genes: lep:Lepto7376_4312

15. S-adenosyl-L-methionine:gamma-tocopherol 5-O-methyltransferase (rxn27334_c), EC 2.1.1.95
   gamma-Tocopherol + S-Adenosyl-L-methionine → Vitamin E + S-Adenosyl-homocysteine + H+  (cytosol)
   Genes: lep:Lepto7376_4312

Genes: cbi:CLJ_B1982, cbi:CLJ_B1059, pho:PH0771, pbs:Plabr_3956, cbi:CLJ_B2623, cbi:CLJ_B1678, mdv:C5Q96_00430, mfi:DSM1535_1297, mac:MA_4347, laj:A0128_20985, sng:SNE_A15350, hali:BV210_09165, cbi:CLJ_B0542, abao:BEQ56_10890, blau:DQQ01_10870, sus:Acid_7436, mmaz:MmTuc01_2268, psab:PSAB_06520, tme:Tmel_1581, zal:AZF00_05625, dat:HRM2_16600, mpd:MCP_2752, mez:Mtc_0686, tmo:TMO_c0545, dwd:DSCW_49790, cbi:CLJ_B0889, bum:AXG89_36695, ebt:EBL_c25160, lep:Lepto7376_4312